Cardiolipin Biosynthesis CL(i-14:0/i-17:0/a-15:0/i-14:0) (SMP0063308, PW064267)

Organism: Homo sapiens
Category: Disease

Summary:
Cardiolipin (CL) is an important component of the inner mitochondrial membrane where it constitutes about 20% of the total lipid composition. It is essential for the optimal function of numerous enzymes that are involved in mitochondrial energy metabolism. (Wikipedia) Cardiolipin biosynthesis occurs mainly in the mitochondria, but there also exists an alternative synthesis route for CDP-diacylglycerol that takes place in the endoplasmic reticulum. This second route may supplement this pathway. All membrane-localized enzymes are coloured dark green in the image. First, dihydroxyacetone phosphate (or glycerone phosphate) from glycolysis is used by the cytosolic enzyme glycerol-3-phosphate dehydrogenase [NAD(+)] to synthesize sn-glycerol 3-phosphate. Second, the mitochondrial outer membrane enzyme glycerol-3-phosphate acyltransferase esterifies an acyl-group to the sn-1 position of sn-glycerol 3-phosphate to form 1-acyl-sn-glycerol 3-phosphate (lysophosphatidic acid or LPA). Third, the enzyme 1-acyl-sn-glycerol-3-phosphate acyltransferase converts LPA into phosphatidic acid (PA or 1,2-diacyl-sn-glycerol 3-phosphate) by esterifying an acyl-group to the sn-2 position of the glycerol backbone. PA is then transferred to the inner mitochondrial membrane to continue cardiolipin synthesis. Fourth, magnesium-dependent phosphatidate cytidylyltransferase catalyzes the conversion of PA into CDP-diacylglycerol. Fifth, CDP-diacylglycerol--glycerol-3-phosphate 3-phosphatidyltransferase synthesizes phosphatidylglycerophosphate (PGP). Sixth, phosphatidylglycerophosphatase and protein-tyrosine phosphatase dephosphorylates PGP to form phosphatidylglycerol (PG). Last, cardiolipin synthase catalyzes the synthesis of cardiolipin by transferring a phosphatidyl group from a second CDP-diacylglycerol to PG. It requires a divalent metal cation cofactor. Newly synthesized cardiolipins undergo remodeling, a process carried out by the enzyme tafazzin. A mutated tafazzin gene disrupts this post-synthetic remodeling and causes Barth syndrome (BTHS), an X-linked human disease (PMID: 16973164). BTHS patients seem to lack acyl specificity and consequently, many potential cardiolipin species can exist (PMID: 16226238).

Proteins:
Phosphatidate cytidylyltransferase 2 (CDS2, O95674); Cardiolipin synthase (CRLS1, Q9UJA2); CDP-diacylglycerol--glycerol-3-phosphate 3-phosphatidyltransferase, mitochondrial (PGS1, Q32NB8); Glycerol-3-phosphate acyltransferase 1, mitochondrial (GPAM, Q9HCL2); Glycerol-3-phosphate dehydrogenase [NAD(+)], cytoplasmic (GPD1, P21695); Phosphatidylglycerophosphatase and protein-tyrosine phosphatase 1 (PTPMT1, Q8WUK0); 1-acyl-sn-glycerol-3-phosphate acyltransferase epsilon (AGPAT5, Q9NUQ2)

Metabolites:
CDP-DG(a-15:0/i-14:0); CDP-DG(i-14:0/i-17:0); CL(i-14:0/i-17:0/a-15:0/i-14:0); Coenzyme A; Cytidine monophosphate; Cytidine triphosphate; Dihydroxyacetone phosphate; Glycerol 3-phosphate; Hydrogen Ion; Isoheptadecanoyl-CoA; Isotetradecanoyl-CoA; LPA(i-14:0/0:0); NAD; NADH; PA(i-14:0/i-17:0); PG(i-14:0/i-17:0); PGP(i-14:0/i-17:0); Phosphate; Pyrophosphate; Water

Reactions and transport:
1. NADH + Dihydroxyacetone phosphate + Hydrogen Ion => NAD + Glycerol 3-phosphate; catalyst: Glycerol-3-phosphate dehydrogenase [NAD(+)], cytoplasmic (GPD1)
2. Isotetradecanoyl-CoA + Glycerol 3-phosphate => Coenzyme A + LPA(i-14:0/0:0); catalyst: Glycerol-3-phosphate acyltransferase 1, mitochondrial (GPAM)
3. LPA(i-14:0/0:0) + Isoheptadecanoyl-CoA => Coenzyme A + PA(i-14:0/i-17:0); catalyst: 1-acyl-sn-glycerol-3-phosphate acyltransferase epsilon (AGPAT5)
4. Cytidine triphosphate + PA(i-14:0/i-17:0) => CDP-DG(i-14:0/i-17:0) + Pyrophosphate; catalyst: Phosphatidate cytidylyltransferase 2 (CDS2); EC 2.7.7.41
5. CDP-DG(i-14:0/i-17:0) + Glycerol 3-phosphate => Cytidine monophosphate + PGP(i-14:0/i-17:0); catalyst: CDP-diacylglycerol--glycerol-3-phosphate 3-phosphatidyltransferase, mitochondrial (PGS1); EC 2.7.8.5
6. PGP(i-14:0/i-17:0) + Water => PG(i-14:0/i-17:0) + Phosphate; catalyst: Phosphatidylglycerophosphatase and protein-tyrosine phosphatase 1 (PTPMT1)
7. CDP-DG(a-15:0/i-14:0) + PG(i-14:0/i-17:0) => Cytidine monophosphate + CL(i-14:0/i-17:0/a-15:0/i-14:0); catalyst: Cardiolipin synthase (CRLS1)

Linked pathways:
Glycolysis via Dihydroxyacetone phosphate

References:
PMID 16678169, PMID 21173190, PMID 22409430, PMID 18238778, PMID 16460752, PMID 24549054, PMID 7772607, PMID 14702039, PMID 17974005